Pathway: Ubiquinone and other terpenoid-quinone biosynthesis - Cronobacter malonaticus CMCC45402
KEGG pathway csi00130
Organism: Cronobacter malonaticus CMCC45402 (Prokaryotes > Bacteria > Enterobacteria > Cronobacter)
Derived from the reference map by orthology, which does not show that the pathway is active here.
Class: Metabolism > Metabolism of cofactors and vitamins

[Menaquinone biosynthesis, chorismate (+ polyprenyl-PP) => menaquinol (module M00116, complete in this genome)]
Step 1: Chorismate <=> Isochorismate (R01717, EC 5.4.4.2). Catalysed by isochorismate synthase: P262_01540; menaquinone-specific isochorismate synthase: P262_01842.
Step 2: Isochorismate => 2-Succinyl-5-enolpyruvyl-6-hydroxy-3-cyclohexene-1-carboxylate. Isochorismate + 2-Oxoglutarate <=> 2-Succinyl-5-enolpyruvyl-6-hydroxy-3-cyclohexene-1-carboxylate + CO2 (R08165, EC 2.2.1.9). Catalysed by 2-succinyl-5-enolpyruvyl-6-hydroxy-3-cyclohexene-1-carboxylate synthase: P262_01844.
Step 3: 2-Succinyl-5-enolpyruvyl-6-hydroxy-3-cyclohexene-1-carboxylate => (1R,6R)-6-Hydroxy-2-succinylcyclohexa-2,4-diene-1-carboxylate. 2-Succinyl-5-enolpyruvyl-6-hydroxy-3-cyclohexene-1-carboxylate <=> (1R,6R)-6-Hydroxy-2-succinylcyclohexa-2,4-diene-1-carboxylate + Pyruvate (R08166, EC 4.2.99.20). Catalysed by 2-succinyl-6-hydroxy-2,4-cyclohexadiene-1-carboxylate synthase: P262_01845.
Step 4: (1R,6R)-6-Hydroxy-2-succinylcyclohexa-2,4-diene-1-carboxylate => 2-Succinylbenzoate. 2-Succinylbenzoate + H2O <=> (1R,6R)-6-Hydroxy-2-succinylcyclohexa-2,4-diene-1-carboxylate (R04031, EC 4.2.1.113). Catalysed by o-succinylbenzoate synthase: P262_01848.
Step 5: 2-Succinylbenzoate => 2-Succinylbenzoyl-CoA. ATP + 2-Succinylbenzoate + CoA <=> AMP + Diphosphate + 2-Succinylbenzoyl-CoA (R04030, EC 6.2.1.26). Catalysed by o-succinylbenzoate---CoA ligase: P262_01850.
Step 6: 2-Succinylbenzoyl-CoA <=> 1,4-Dihydroxy-2-naphthoyl-CoA. 2-Succinylbenzoyl-CoA <=> 1,4-Dihydroxy-2-naphthoyl-CoA + H2O (R07263, EC 4.1.3.36). Catalysed by naphthoate synthase: P262_01846.
Step 7: 1,4-Dihydroxy-2-naphthoyl-CoA => 1,4-Dihydroxy-2-naphthoate. 1,4-Dihydroxy-2-naphthoyl-CoA + H2O <=> 1,4-Dihydroxy-2-naphthoate + CoA (R07262, EC 3.1.2.28). Catalysed by 1,4-dihydroxy-2-naphthoyl-CoA hydrolase: P262_03257.
Step 8: 1,4-Dihydroxy-2-naphthoate + all-trans-Polyprenyl diphosphate => Demethylmenaquinol. all-trans-Polyprenyl diphosphate + 1,4-Dihydroxy-2-naphthoate <=> Demethylmenaquinol + Diphosphate + CO2 (R10757, EC 2.5.1.74). Catalysed by 1,4-dihydroxy-2-naphthoate polyprenyltransferase: P262_00199.
Step 9: Demethylmenaquinol => Menaquinol. Demethylmenaquinol + S-Adenosyl-L-methionine <=> Menaquinol + S-Adenosyl-L-homocysteine (R09736, EC 2.1.1.163). Catalysed by demethylmenaquinone methyltransferase / 2-methoxy-6-polyprenyl-1,4-benzoquinol methylase: P262_05444.

[Ubiquinone biosynthesis, prokaryotes, chorismate (+ polyprenyl-PP) => ubiquinol (module M00117, complete in this genome)]
Step 1: Chorismate <=> 4-Hydroxybenzoate. 4-Hydroxybenzoate + Pyruvate <=> Chorismate (R01302, EC 4.1.3.40). Catalysed by chorismate lyase: P262_00580.
Step 2: 4-Hydroxybenzoate + all-trans-Polyprenyl diphosphate => 4-Hydroxy-3-polyprenylbenzoate. all-trans-Polyprenyl diphosphate + 4-Hydroxybenzoate <=> 4-Hydroxy-3-polyprenylbenzoate + Diphosphate (R05000, EC 2.5.1.39). Catalysed by 4-hydroxybenzoate polyprenyltransferase: P262_00582.
Step 3: 4-Hydroxy-3-polyprenylbenzoate => 2-Polyprenylphenol. 2-Polyprenylphenol + CO2 <=> 4-Hydroxy-3-polyprenylbenzoate (R04985, EC 4.1.1.98). Catalysed by 4-hydroxy-3-polyprenylbenzoate decarboxylase: P262_05431; flavin prenyltransferase: P262_01781, P262_01207.
Step 4: 2-Polyprenylphenol => 2-Polyprenyl-6-hydroxyphenol. 2-Polyprenylphenol + NADPH + H+ + Oxygen <=> 2-Polyprenyl-6-hydroxyphenol + NADP+ + H2O (R08768, EC 1.14.13.240). Catalysed by 2-polyprenylphenol 6-hydroxylase: P262_01034.
Step 5: 2-Polyprenyl-6-hydroxyphenol => 2-Polyprenyl-6-methoxyphenol. 2-Polyprenyl-6-hydroxyphenol + S-Adenosyl-L-methionine <=> 2-Polyprenyl-6-methoxyphenol + S-Adenosyl-L-homocysteine (R08769, EC 2.1.1.222). Catalysed by 2-polyprenyl-6-hydroxyphenyl methylase / 3-demethylubiquinone-9 3-methyltransferase: P262_01870.
Step 6: 2-Polyprenyl-6-methoxyphenol => 2-Methoxy-6-all-trans-polyprenyl-1,4-benzoquinol. 2-Polyprenyl-6-methoxyphenol + Oxygen <=> 2-Methoxy-6-all-trans-polyprenyl-1,4-benzoquinol + H2O (R12658, EC 1.14.13.-). Catalysed by 2-octaprenyl-6-methoxyphenol hydroxylase: P262_01033.
Step 7: 2-Methoxy-6-all-trans-polyprenyl-1,4-benzoquinol => 5-Methoxy-2-methyl-3-(all-trans-polyprenyl)benzene-1,4-diol. S-Adenosyl-L-methionine + 2-Methoxy-6-all-trans-polyprenyl-1,4-benzoquinol <=> S-Adenosyl-L-homocysteine + 5-Methoxy-2-methyl-3-(all-trans-polyprenyl)benzene-1,4-diol (R09737, EC 2.1.1.201). Catalysed by demethylmenaquinone methyltransferase / 2-methoxy-6-polyprenyl-1,4-benzoquinol methylase: P262_05444.
Step 8: 5-Methoxy-2-methyl-3-(all-trans-polyprenyl)benzene-1,4-diol => 3-Demethylubiquinol. 5-Methoxy-2-methyl-3-(all-trans-polyprenyl)benzene-1,4-diol + Reduced acceptor + Oxygen <=> 3-Demethylubiquinol + Acceptor + H2O (R12067, EC 1.14.99.60). Catalysed by 3-demethoxyubiquinol 3-hydroxylase: P262_04007.
Step 9: 3-Demethylubiquinol => Ubiquinol. S-Adenosyl-L-methionine + 3-Demethylubiquinol <=> S-Adenosyl-L-homocysteine + Ubiquinol (R12657, EC 2.1.1.64). Catalysed by 2-polyprenyl-6-hydroxyphenyl methylase / 3-demethylubiquinone-9 3-methyltransferase: P262_01870.

[Further reactions]
  Phylloquinone => Phylloquinol. Phylloquinone + NADH + H+ <=> Phylloquinol + NAD+ (R03816, EC 1.6.5.2). Catalysed by NAD(P)H dehydrogenase (quinone): P262_02439; NAD(P)H dehydrogenase (quinone): P262_03601; NAD(P)H dehydrogenase (quinone): P262_00750.
  Links 2-Polyprenyl-3-methyl-6-methoxy-1,4-benzoquinone and 2-Polyprenyl-3-methyl-5-hydroxy-6-methoxy-1,4-benzoquinone. 2-Polyprenyl-3-methyl-6-methoxy-1,4-benzoquinone + Reduced acceptor + Oxygen <=> 2-Polyprenyl-3-methyl-5-hydroxy-6-methoxy-1,4-benzoquinone + Acceptor + H2O (R08775, EC 1.14.13.-). Catalysed by 3-demethoxyubiquinol 3-hydroxylase: P262_04007.
  Menaquinone => Menaquinol. Menaquinone + H+ + NADH <=> Menaquinol + NAD+ (R02964, EC 1.6.5.2). Catalysed by NAD(P)H dehydrogenase (quinone): P262_02439; NAD(P)H dehydrogenase (quinone): P262_03601; NAD(P)H dehydrogenase (quinone): P262_00750.
  2-Polyprenyl-6-methoxyphenol + Oxygen <=> 2-Polyprenyl-6-methoxy-1,4-benzoquinone + H2O (R08773, EC 1.14.13.-). Catalysed by 2-octaprenyl-6-methoxyphenol hydroxylase: P262_01033.
  2-Polyprenyl-6-methoxy-1,4-benzoquinone + S-Adenosyl-L-methionine <=> 2-Polyprenyl-3-methyl-6-methoxy-1,4-benzoquinone + S-Adenosyl-L-homocysteine (R08774). Catalysed by demethylmenaquinone methyltransferase / 2-methoxy-6-polyprenyl-1,4-benzoquinol methylase: P262_05444.

[Modules complete in this genome]
  Menaquinone biosynthesis, chorismate (+ polyprenyl-PP) => menaquinol (M00116)
  Ubiquinone biosynthesis, prokaryotes, chorismate (+ polyprenyl-PP) => ubiquinol (M00117)
  Ubiquinone biosynthesis, O2-independent, prokaryotes, chorismate (+ polyprenyl-PP) => ubiquinol (M00989)
